Alanine and aspartate metabolism in Peptostreptococcus stomatis DSM 17678
Subsystem of Peptostreptococcus_stomatis_DSM_17678 (opencobra/cobratoolbox), a genome-scale metabolic model of Peptostreptococcus stomatis DSM 17678. It holds 9 reactions and 13 genes.

reaction | equation | compartment | EC | gene rule | PMID
AGTi: Alanine glyoxylate aminotransferase (irreversible) | L-alanine + glyoxylate → Glycine + pyruvate | cytosol | 2.6.1.44 | unknown gene and g.2602.peg.579 | -
ALAR: Alanine Racemase | L-alanine ⇌ D-alanine | cytosol | 5.1.1.1 | 596315.3.peg.1378 | -
ALAALA: D-alanine--D-alanine ligase (EC 6.3.2.4) | 2 D-alanine + ATP → ADP + D-Alanyl-D-alanine + proton + hydrogenphosphate | cytosol | - | unknown gene | -
ARGSSr: argininosuccinate synthase, reversible | L-aspartate(1-) + ATP + L-citrulline ⇌ AMP + N(omega)-(L-Arginino)succinate + proton + Diphosphate | cytosol | - | 596315.3.peg.1717 | -
ARGSL: Argininosuccinate Lyase | N(omega)-(L-Arginino)succinate ⇌ L-argininium(1+) + Fumarate | cytosol | 4.3.2.1 | 596315.3.peg.1716 | -
ASNS1: Asparagine Synthase (Glutamine-Hydrolysing) | L-aspartate(1-) + ATP + L-glutamine + Water → AMP + L-asparagine + L-glutamate(1-) + proton + Diphosphate | cytosol | 6.3.5.4 | 596315.3.peg.831 | -
ASPTA: Aspartate Transaminase | 2-Oxoglutarate + L-aspartate(1-) ⇌ L-glutamate(1-) + Oxaloacetate | cytosol | 2.6.1.1 | 596315.3.peg.125 or 596315.3.peg.1703 or 596315.3.peg.1785 or 596315.3.peg.5 or 596315.3.peg.719 | -
ASNS2: asparagine synthetase | L-aspartate(1-) + ATP + Ammonium → AMP + L-asparagine + proton + Diphosphate | cytosol | 6.3.1.1, 6.3.5.4 | 596315.3.peg.817 | -
ASPT: L-aspartase | L-aspartate(1-) → Fumarate + Ammonium | cytosol | 4.3.1.1 | 596315.3.peg.101 or 596315.3.peg.363 | -

Genes: g.2602.peg.579, 596315.3.peg.1378, 596315.3.peg.1716, 596315.3.peg.1717, 596315.3.peg.831, 596315.3.peg.817, 596315.3.peg.101, 596315.3.peg.363, 596315.3.peg.125, 596315.3.peg.1703, 596315.3.peg.1785, 596315.3.peg.5, 596315.3.peg.719